m2GEM (ssbio/Alveolar-Macrophage): Biotin metabolism
Organism: Homo sapiens
11 reactions and 2 genes.

1. N6-D-Biotinyl-L-lysine amidohydrolase, EC 3.5.1.12
   biocytin + H2O → biotin + lysine  (nucleus)
   Genes: BTD

2. N6-D-Biotinyl-L-lysine amidohydrolase, EC 3.5.1.12
   biocytin + H2O → biotin + lysine  (extracellular)
   Genes: BTD

3. N6-D-Biotinyl-L-lysine amidohydrolase, EC 3.5.1.12
   biocytin + H2O → biotin + lysine  (cytosol)
   Genes: BTD

4. biotin:CoA ligase (AMP-forming), EC 6.3.4.9, 6.3.4.10, 6.3.4.11, 6.3.4.15
   ATP + biotin + H+ → biotinyl-5-AMP + PPi  (cytosol)
   Genes: HLCS

5. Biotinyl-5'-AMP:apo-[carboxylase] ligase (AMP-forming), EC 6.3.4.9, 6.3.4.10, 6.3.4.11, 6.3.4.15
   apoC-lys + biotinyl-5-AMP → AMP + apoC-lys_btn + H+  (cytosol)
   Genes: HLCS

6. MAR07671, EC 3.4.-.-
   apoC-lys_btn + H2O → MAM00185c + biocytin  (cytosol)

7. Apocarboxylase Formation, Mitochondrial
   lysine + MAM00185m → H+ + H2O + apoC-lys  (mitochondria)

8. Holocarboxylase Synthestase (Biotin Protein Ligase), Mitochondrial, EC 3.5.1.12
   apoC-lys + biotinyl-5-AMP → AMP + H+ + apoC-lys_btn  (mitochondria)
   Genes: HLCS

9. Proteolysis of ApoC-Lys-Biotin, Mitochondrial
   H2O + apoC-lys_btn → MAM00185m + biocytin  (mitochondria)

10. Biotinidase (Biotin), Mitochondrial, EC 3.5.1.12
   H2O + biocytin → lysine + biotin  (mitochondria)
   Genes: BTD
   Evidence: PMID 12459313, 15059618

11. Biotin-[Acetyl Coenzyme A-Carboxylase] Ligase, Mitochondrial, EC 6.3.4.15
   ATP + H+ + biotin → PPi + biotinyl-5-AMP  (mitochondria)
   Genes: HLCS
   Evidence: PMID 12459313, 7842009